Lactobacillus rhamnosus strain LRB (Tjmoutinho/Lactobacillus): Terpenoid backbone biosynthesis
Organism: Lacticaseibacillus rhamnosus
9 reactions and 10 genes.
The model file names no subsystems; reactions are grouped by the subsystem or pathway that their identifiers have in BiGG, VMH, KEGG or MetaCyc, so a group may be only a fragment of its pathway.

1. ATP:(R)-mevalonate 5-phosphotransferase (rxn01607_c), EC 2.7.1.36
   ATP + Mevalonic acid <-> ADP + H+ + 5-phosphomevalonate  (cytosol)
   Genes: 47715_._206_._peg_._1229

2. ATP:(R)-5-phosphomevalonate phosphotransferase (rxn02322_c), EC 2.7.4.2
   ATP + H+ + 5-phosphomevalonate <-> ADP + 5-diphosphomevalonate  (cytosol)
   Genes: 47715_._206_._peg_._741

3. ATP:(R)-5-diphosphomevalonate carboxy-lyase (adding ATP; isopentenyl-diphosphate-forming) (rxn00829_c), EC 4.1.1.33
   ATP + 5-diphosphomevalonate -> ADP + Phosphate + CO2 + Isopentenyldiphosphate  (cytosol)
   Genes: 47715_._206_._peg_._1230

4. trans,trans-Farnesyl-diphosphate:isopentenyl-diphosphate farnesyltranstransferase (rxn01486_c), EC 2.5.1.29
   Isopentenyldiphosphate + Farnesyldiphosphate -> PPi + H+ + Geranylgeranyl diphosphate  (cytosol)
   Genes: (47715_._206_._peg_._1980 or 47715_._206_._peg_._2118) or 47715_._206_._peg_._2117

5. Isopentenyl-diphosphate delta3-delta2-isomerase (rxn00830_c), EC 5.3.3.2
   Isopentenyldiphosphate <-> DMAPP  (cytosol)
   Genes: 47715_._206_._peg_._1231

6. Dimethylallyl-diphosphate:isopentenyl-diphosphate (rxn01213_c), EC 2.5.1.1
   Isopentenyldiphosphate + DMAPP -> PPi + H+ + Geranyldiphosphate  (cytosol)
   Genes: 47715_._206_._peg_._1429

7. Geranyl-diphosphate:isopentenyl-diphosphate geranyltrans-transferase (rxn01466_c), EC 2.5.1.10
   Isopentenyldiphosphate + Geranyldiphosphate -> PPi + H+ + Farnesyldiphosphate  (cytosol)
   Genes: 47715_._206_._peg_._1429 or 47715_._206_._peg_._1429

8. Undecaprenyl diphosphate synthase (rxn09345_c), EC 2.5.1.31
   8 Isopentenyldiphosphate + Farnesyldiphosphate <-> 8 PPi + 8 H+ + Bactoprenyl diphosphate  (cytosol)
   Genes: 47715_._206_._peg_._1365

9. (R)-Mevalonate:NAD+ oxidoreductase (CoA-acetylating) (rxn01500_c), EC 1.1.1.88
   2 NAD + CoA + Mevalonic acid <-> 2 NADH + 2 H+ + HMG-CoA  (cytosol)
   Genes: 47715_._206_._peg_._1604

Genes: 47715_._206_._peg_._1980, 47715_._206_._peg_._2118, 47715_._206_._peg_._2117, 47715_._206_._peg_._1231, 47715_._206_._peg_._1230, 47715_._206_._peg_._1229, 47715_._206_._peg_._1604, 47715_._206_._peg_._1429, 47715_._206_._peg_._741, 47715_._206_._peg_._1365